Drug metabolism - cytochrome P450 in Gardnerella vaginalis JCP7276
Subsystem of 1261058.4 (emmamglass/bacterialvaginosis_interactions), a genome-scale metabolic model of Gardnerella vaginalis JCP7276. It holds 4 reactions and 2 genes.
The model file names no subsystems; reactions are grouped by the subsystem or pathway that their identifiers have in BiGG, VMH, KEGG or MetaCyc, so a group may be only a fragment of its pathway.
Identifiers like gvg:HMPREF0421_20841 are KEGG genes, often of other species, which seem to stand in for this genome's matching genes.

reaction | equation | compartment | EC | gene rule | PMID
rxn11834_c: 2-phenyl-1,3-propanediol monocarbamate:NAD+ oxidoreductase | 2-Phenyl-1,3-propanediol monocarbamate + NAD <=> 3-Carbamoyl-2-phenylpropionaldehyde + NADH + H+ | cytosol | 1.1.1.1 | gvg:HMPREF0421_20841 | -
rxn11838_c: 4-hydroxy-5-phenyltetrahydro-1,3-oxazin-2-one:NAD+ oxidoreductase | 4-Hydroxy-5-phenyltetrahydro-1,3-oxazin-2-one + NAD => 5-Phenyl-1,3-oxazinane-2,4-dione + NADH + H+ | cytosol | 1.1.1.1 | gvg:HMPREF0421_20841 | -
rxn11809_c: alcophosphamide:NAD+ oxidoreductase | Aldophosphamide + NADH + H+ <=> Alcophosphamide + NAD | cytosol | 1.1.1.1 | gvg:HMPREF0421_20841 | -
rxn11808_c: 4-Glutathionyl Cyclophosphamide Hydrolase | GSH + Aldophosphamide <=> 4-Glutathionyl cyclophosphamide + H2O | cytosol | 2.5.1.18 | abs:AZOBR_p1130155 | -

Genes: gvg:HMPREF0421_20841, abs:AZOBR_p1130155